Sulfur metabolism in Yersinia pestis (strain Pestoides F)
Subsystem of Path2Models BMID000000141510, a genome-scale metabolic model of Yersinia pestis (strain Pestoides F). It holds 14 reactions and 16 genes.
The model assigns no subsystems; reactions are grouped by the KEGG pathway of their KEGG reaction, so a group may be only a fragment of its pathway. Arrows are two-way because the pipeline did not curate directions.

reaction | equation | compartment | EC | gene rule | PMID
MNXR30965_i: O3-acetyl-L-serine:hydrogen-sulfide 2-amino-2-carboxyethyltransferase | acetate + L-cysteine zwitterion <=> O-acetyl-L-serine zwitterion + hydrogen sulfide | intracellular | 2.5.1.47, 2.5.1.49, 2.5.1.65, 4.2.99.8 | YPDSF_2100 or YPDSF_2118 or YPDSF_2782 or YPDSF_3761 | -
MNXR4808_i: acetyl-CoA:L-serine O-acetyltransferase | CoA + O-acetyl-L-serine zwitterion <=> acetyl-CoA(4-) + L-serine | intracellular | 2.3.1.30 | YPDSF_3836 | -
MNXR32404_i: O4-succinyl-L-homoserine:hydrogen sulfide S-(3-amino-3-carboxypropyl)transferase | O-succinyl-L-homoserinate(1-) + hydrogen sulfide <=> homocysteine zwitterion + succinate(2-) | intracellular | 2.5.1.-, 2.5.1.48, 4.2.99.9 | YPDSF_3792 | -
MNXR4987_i: Taurine, 2-oxoglutarate:O2 oxidoreductase (sulfite-forming) | CO(2) + ammonioacetaldehyde + succinate(2-) + HSO(3)(-) <=> 2-oxoglutarate + taurine + dioxygen | intracellular | 1.14.11.17 | YPDSF_0110 | -
MNXR32737_i: hydrogen-sulfide:NADP+ oxidoreductase | 3 H2O + 3 NADP(+) + hydrogen sulfide <=> 3 H(+) + 3 NADPH + HSO(3)(-) | intracellular | 1.8.1.2, 1.8.2.2 | YPDSF_2987 or YPDSF_2988 | -
MNXR4102_i: adenosine 3',5'-bisphosphate,sulfite:oxidized-thioredoxin oxidoreductase (3'-phosphoadenosine-5'-phosphosulfate -forming) | H(+) + thioredoxin disulfide + adenosine 3',5'-bisphosphate + HSO(3)(-) <=> thioredoxin + 3'-phosphoadenosine-5'-phosphosulfate | intracellular | 1.8.4.8 | YPDSF_2989 or YPDSF_2990 | -
MNXR513_i: ATP:adenylylsulfate 3'-phosphotransferase | H(+) + 3'-phosphoadenosine-5'-phosphosulfate + ADP <=> adenosine 5'-phosphosulfate + ATP | intracellular | 2.7.1.25 | YPDSF_2996 or YPDSF_3578 | -
MNXR4764_i: ATP:sulfate adenylyltransferase | H(+) + ATP + sulfate <=> diphosphate(3-) + adenosine 5'-phosphosulfate | intracellular | 2.7.7.4 | YPDSF_2994 or YPDSF_2995 | -
MNXR966_i: 3'-Phospho-5'-adenylyl sulfate 3'-phosphohydrolase | H2O + 3'-phosphoadenosine-5'-phosphosulfate <=> adenosine 5'-phosphosulfate + phosphate | intracellular | 3.1.3.7 | YPDSF_3578 or YPDSF_2996 | -
MNXR4859_i: ADP:sulfate adenylyltransferase | H(+) + sulfate + ADP <=> adenosine 5'-phosphosulfate + phosphate | intracellular | 2.7.7.5 | YPDSF_2994 or YPDSF_2995 | -
MNXR5457_i: Adenylylsulfate sulfohydrolase | H2O + adenosine 5'-phosphosulfate <=> 2 H(+) + AMP + sulfate | intracellular | 3.6.2.1 | YPDSF_2994 or YPDSF_2995 | -
MNXR56739_i: Hydrogen-sulfide:ferredoxin oxidoreductase | 8 H(+) + 3 reduced ferredoxin + HSO(3)(-) <=> 3 oxidized ferredoxin + 3 H2O + hydrogen sulfide | intracellular | 1.8.7.1 | YPDSF_2987 or YPDSF_2988 | -
MNXR56720_i: hydrogen-sulfide:acceptor oxidoreductase | 3 H2O + hydrogen sulfide + an oxidized electron acceptor <=> 6 H(+) + AH2 + HSO(3)(-) | intracellular | 1.8.99.1 | YPDSF_2987 or YPDSF_2988 | -
MNXR3051_i: Succinyl-CoA:L-homoserine O-succinyltransferase | CoA + O-succinyl-L-homoserinate(1-) <=> L-homoserine zwitterion + succinyl-CoA(5-) | intracellular | 2.3.1.46 | YPDSF_0171 | -